Valine, leucine and isoleucine biosynthesis - Enterobacter sp. JJBC
KEGG pathway entj00290
Organism: Enterobacter sp. JJBC (Prokaryotes > Bacteria > Enterobacteria > Enterobacter)
The steps and any description are KEGG's general ones. This genome's genes are matched to them by orthology.
Only part of this genome's gene assignments is listed here.
Class: Metabolism > Amino acid metabolism

[Valine/isoleucine biosynthesis, pyruvate => valine / 2-oxobutanoate => isoleucine (module M00019, complete in this genome)]
1) Pyruvate => (S)-2-Acetolactate. (S)-2-Acetolactate + CO2 <=> 2 Pyruvate (R00226, EC 2.2.1.6). Catalysed by acetolactate synthase I/III small subunit: ilvN (RY075_00185), ilvN (RY075_04210); acetolactate synthase II small subunit: ilvM (RY075_22400).
2) (S)-2-Acetolactate <=> 3-Hydroxy-3-methyl-2-oxobutanoic acid (R05071, EC 1.1.1.86). Catalysed by ketol-acid reductoisomerase: ilvC (RY075_22375).
3) 3-Hydroxy-3-methyl-2-oxobutanoic acid <=> (R)-2,3-Dihydroxy-3-methylbutanoate. (R)-2,3-Dihydroxy-3-methylbutanoate + NADP+ <=> 3-Hydroxy-3-methyl-2-oxobutanoic acid + NADPH + H+ (R04440, EC 1.1.1.86). Catalysed by ketol-acid reductoisomerase: ilvC.
* Alternative to steps 2-3: (S)-2-Acetolactate => (R)-2,3-Dihydroxy-3-methylbutanoate. (R)-2,3-Dihydroxy-3-methylbutanoate + NADP+ <=> (S)-2-Acetolactate + NADPH + H+ (R04439, EC 1.1.1.86). Catalysed by ketol-acid reductoisomerase: ilvC.
4) (R)-2,3-Dihydroxy-3-methylbutanoate => 3-Methyl-2-oxobutanoic acid. (R)-2,3-Dihydroxy-3-methylbutanoate <=> 3-Methyl-2-oxobutanoic acid + H2O (R04441, EC 4.2.1.9). Catalysed by dihydroxy-acid dehydratase: ilvD (RY075_22390).
5) 3-Methyl-2-oxobutanoic acid => L-Valine. L-Valine + 2-Oxoglutarate <=> 3-Methyl-2-oxobutanoic acid + L-Glutamate (R01214, EC 2.6.1.42). Catalysed by branched-chain amino acid aminotransferase: ilvE (RY075_22395).
6) New starting compound: 2-Oxobutanoate => (S)-2-Aceto-2-hydroxybutanoate. Pyruvate + 2-Oxobutanoate <=> (S)-2-Aceto-2-hydroxybutanoate + CO2 (R08648, EC 2.2.1.6). Catalysed by acetolactate synthase I/III small subunit: ilvN; acetolactate synthase II small subunit: ilvM.
7) (S)-2-Aceto-2-hydroxybutanoate <=> (R)-3-Hydroxy-3-methyl-2-oxopentanoate (R05069, EC 1.1.1.86). Catalysed by ketol-acid reductoisomerase: ilvC.
8) (R)-3-Hydroxy-3-methyl-2-oxopentanoate <=> (R)-2,3-Dihydroxy-3-methylpentanoate. (R)-2,3-Dihydroxy-3-methylpentanoate + NADP+ <=> (R)-3-Hydroxy-3-methyl-2-oxopentanoate + NADPH + H+ (R05068, EC 1.1.1.86). Catalysed by ketol-acid reductoisomerase: ilvC.
9) (R)-2,3-Dihydroxy-3-methylpentanoate => (S)-3-Methyl-2-oxopentanoic acid. (R)-2,3-Dihydroxy-3-methylpentanoate <=> (S)-3-Methyl-2-oxopentanoic acid + H2O (R05070, EC 4.2.1.9). Catalysed by dihydroxy-acid dehydratase: ilvD.
10) (S)-3-Methyl-2-oxopentanoic acid => L-Isoleucine. L-Isoleucine + 2-Oxoglutarate <=> (S)-3-Methyl-2-oxopentanoic acid + L-Glutamate (R02199, EC 2.6.1.42). Catalysed by branched-chain amino acid aminotransferase: ilvE.

[Leucine biosynthesis, 2-oxoisovalerate => 2-oxoisocaproate (module M00432, complete in this genome)]
1) 3-Methyl-2-oxobutanoic acid + Acetyl-CoA => alpha-Isopropylmalate. alpha-Isopropylmalate + CoA <=> Acetyl-CoA + 3-Methyl-2-oxobutanoic acid + H2O (R01213, EC 2.3.3.13). Catalysed by 2-isopropylmalate synthase: leuA (RY075_04195), leuA (RY075_17785).
2) alpha-Isopropylmalate <=> (2R,3S)-3-Isopropylmalate. alpha-Isopropylmalate <=> 2-Isopropylmaleate + H2O (R03968, EC 4.2.1.33). Catalysed by 3-isopropylmalate/(R)-2-methylmalate dehydratase large subunit: leuC (RY075_04185); 3-isopropylmalate/(R)-2-methylmalate dehydratase small subunit: leuD (RY075_04180). Then: (2R,3S)-3-Isopropylmalate <=> 2-Isopropylmaleate + H2O (R04001, EC 4.2.1.33). Catalysed by 3-isopropylmalate/(R)-2-methylmalate dehydratase large subunit: leuC; 3-isopropylmalate/(R)-2-methylmalate dehydratase small subunit: leuD.
3) (2R,3S)-3-Isopropylmalate => 4-Methyl-2-oxopentanoate. (2R,3S)-3-Isopropylmalate + NAD+ <=> (2S)-2-Isopropyl-3-oxosuccinate + NADH + H+ (R04426, EC 1.1.1.85). Catalysed by 3-isopropylmalate dehydrogenase: leuB (RY075_04190). Then: 4-Methyl-2-oxopentanoate + CO2 <=> (2S)-2-Isopropyl-3-oxosuccinate (R01652). Non-enzymatic.

[Isoleucine biosynthesis, pyruvate => 2-oxobutanoate (module M00535, partly present)]
1) Pyruvate => (R)-2-Methylmalate. Reaction R07399.
2) (R)-2-Methylmalate => 2-Methylmaleate. (R)-2-Methylmalate <=> 2-Methylmaleate + H2O (R03896, EC 4.2.1.35). Catalysed by 3-isopropylmalate/(R)-2-methylmalate dehydratase large subunit: leuC; 3-isopropylmalate/(R)-2-methylmalate dehydratase small subunit: leuD.
3) 2-Methylmaleate => D-erythro-3-Methylmalate. 2-Methylmaleate + H2O <=> D-erythro-3-Methylmalate (R03898, EC 4.2.1.35). Catalysed by 3-isopropylmalate/(R)-2-methylmalate dehydratase large subunit: leuC; 3-isopropylmalate/(R)-2-methylmalate dehydratase small subunit: leuD.
4) D-erythro-3-Methylmalate => 2-Oxobutanoate. 2-Oxobutanoate + CO2 + NADH + H+ <=> D-erythro-3-Methylmalate + NAD+ (R00994, EC 1.1.1.85). Catalysed by 3-isopropylmalate dehydrogenase: leuB.

[Further reactions]
* L-Threonine => 2-Oxobutanoate. L-Threonine <=> 2-Oxobutanoate + Ammonia (R00996, EC 4.3.1.19). Catalysed by threonine dehydratase: tdcB (RY075_20245), ilvA (RY075_22385).
* 3-Methyl-2-oxobutanoic acid <=> L-Valine. L-Valine + Pyruvate <=> 3-Methyl-2-oxobutanoic acid + L-Alanine (R01215, EC 2.6.1.66). Catalysed by valine--pyruvate aminotransferase: avtA (RY075_22215); alanine-synthesizing transaminase: alaA (RY075_15925).
* L-Leucine <=> 4-Methyl-2-oxopentanoate. L-Leucine + 2-Oxoglutarate <=> 4-Methyl-2-oxopentanoate + L-Glutamate (R01090, EC 2.6.1.42). Catalysed by branched-chain amino acid aminotransferase: ilvE.

[Modules complete in this genome]
* Valine/isoleucine biosynthesis, pyruvate => valine / 2-oxobutanoate => isoleucine (M00019)
* Isoleucine biosynthesis, threonine => 2-oxobutanoate => isoleucine (M00570)
* Leucine biosynthesis, 2-oxoisovalerate => 2-oxoisocaproate (M00432)
